Glycerophospholipid metabolism in [Ruminococcus] lactaris ATCC 29176 (part 2 of 2)
Subsystem of Ruminococcus lactaris ATCC 29176 (cgj-tang/MAMBO_MCMC_run), a genome-scale metabolic model of [Ruminococcus] lactaris ATCC 29176. It holds 165 reactions and 17 genes.
The model file names no subsystems; reactions are grouped by the subsystem or pathway that their identifiers have in BiGG, VMH, KEGG or MetaCyc, so a group may be only a fragment of its pathway.

81. Phosphatidylserine decarboxylase (n-C12:0) (PSD120), EC 4.1.1.65
   H+ + phosphatidylserine (didodecanoyl, n-C12:0) -> CO2 + phosphatidylethanolamine (didodecanoyl, n-C12:0)  (cytosol)
   Genes: 0000000.0.peg.2042 [g429]

82. diacylglycerol kinase (n-C14:0) (DAGK140), EC 2.7.1.107
   1,2-Diacyl-sn-glycerol (ditetradecanoyl, n-C14:0) + ATP -> ADP + H+ + 1,2-ditetradecanoyl-sn-glycerol 3-phosphate  (cytosol)
   Genes: 0000000.0.peg.2491 [g156]

83. diacylglycerol kinase (n-C14:1) (DAGK141), EC 2.7.1.107
   1,2-Diacyl-sn-glycerol (ditetradec-7-enoyl, n-C14:1) + ATP -> ADP + H+ + 1,2-ditetradec-7-enoyl-sn-glycerol 3-phosphate  (cytosol)
   Genes: 0000000.0.peg.2491 [g156]

84. CDP-diacylglycerol synthetase (n-C14:1) (DASYN141), EC 2.7.7.41
   CTP + H+ + 1,2-ditetradec-7-enoyl-sn-glycerol 3-phosphate -> CDP-1,2-ditetradec-7-enoylglycerol + Diphosphate  (cytosol)
   Genes: 0000000.0.peg.1970 [g160]

85. Phosphatidylglycerol synthase (n-C14:1) (PGSA141), EC 2.7.8.5
   CDP-1,2-ditetradec-7-enoylglycerol + Glycerol 3-phosphate -> CMP + H+ + Phosphatidylglycerophosphate (ditetradec-7-enoyl, n-C14:1)  (cytosol)
   Genes: 0000000.0.peg.1884 [g395]

86. Phosphatidylserine syntase (n-C14:1) (PSSA141), EC 2.7.8.8
   CDP-1,2-ditetradec-7-enoylglycerol + L-serine -> CMP + H+ + phosphatidylserine (ditetradec-7-enoyl, n-C14:1)  (cytosol)
   Genes: 0000000.0.peg.2041 [g431]

87. Phosphatidylserine decarboxylase (n-C14:1) (PSD141), EC 4.1.1.65
   H+ + phosphatidylserine (ditetradec-7-enoyl, n-C14:1) -> CO2 + phosphatidylethanolamine (ditetradec-7-enoyl, n-C14:1)  (cytosol)
   Genes: 0000000.0.peg.2042 [g429]

88. diacylglycerol kinase (n-C16:0) (DAGK160), EC 2.7.1.107
   1,2-Diacyl-sn-glycerol (dihexadecanoyl, n-C16:0) + ATP -> ADP + H+ + 1,2-dihexadecanoyl-sn-glycerol 3-phosphate  (cytosol)
   Genes: 0000000.0.peg.2491 [g156]

89. diacylglycerol kinase (n-C16:1) (DAGK161), EC 2.7.1.107
   1,2-Diacyl-sn-glycerol (dihexadec-9-enoyl, n-C16:1) + ATP -> ADP + H+ + 1,2-dihexadec-9-enoyl-sn-glycerol 3-phosphate  (cytosol)
   Genes: 0000000.0.peg.2491 [g156]

90. CDP-diacylglycerol synthetase (n-C16:1) (DASYN161), EC 2.7.7.41
   CTP + H+ + 1,2-dihexadec-9-enoyl-sn-glycerol 3-phosphate -> CDP-1,2-dihexadec-9-enoylglycerol + Diphosphate  (cytosol)
   Genes: 0000000.0.peg.1970 [g160]

91. Phosphatidylglycerol synthase (n-C16:1) (PGSA161), EC 2.7.8.5
   CDP-1,2-dihexadec-9-enoylglycerol + Glycerol 3-phosphate -> CMP + H+ + Phosphatidylglycerophosphate (dihexadec-9-enoyl, n-C16:1)  (cytosol)
   Genes: 0000000.0.peg.1884 [g395]

92. Phosphatidylserine syntase (n-C16:1) (PSSA161), EC 2.7.8.8
   CDP-1,2-dihexadec-9-enoylglycerol + L-serine -> CMP + H+ + phosphatidylserine (dihexadec-9-enoyl, n-C16:1)  (cytosol)
   Genes: 0000000.0.peg.2041 [g431]

93. Phosphatidylserine decarboxylase (n-C16:1) (PSD161), EC 4.1.1.65
   H+ + phosphatidylserine (dihexadec-9-enoyl, n-C16:1) -> CO2 + phosphatidylethanolamine (dihexadec-9enoyl, n-C16:1)  (cytosol)
   Genes: 0000000.0.peg.2042 [g429]

94. diacylglycerol kinase (n-C18:0) (DAGK180), EC 2.7.1.107
   1,2-Diacyl-sn-glycerol (dioctadecanoyl, n-C18:0) + ATP -> ADP + H+ + 1,2-dioctadecanoyl-sn-glycerol 3-phosphate  (cytosol)
   Genes: 0000000.0.peg.2491 [g156]

95. diacylglycerol kinase (n-C18:1) (DAGK181), EC 2.7.1.107
   1,2-Diacyl-sn-glycerol (dioctadec-11-enoyl, n-C18:1) + ATP -> ADP + H+ + 1,2-dioctadec-11-enoyl-sn-glycerol 3-phosphate  (cytosol)
   Genes: 0000000.0.peg.2491 [g156]

96. CDP-diacylglycerol synthetase (n-C18:1) (DASYN181), EC 2.7.7.41
   CTP + H+ + 1,2-dioctadec-11-enoyl-sn-glycerol 3-phosphate -> CDP-1,2-dioctadec-11-enoylglycerol + Diphosphate  (cytosol)
   Genes: 0000000.0.peg.1970 [g160]

97. Phosphatidylglycerol synthase (n-C18:1) (PGSA181), EC 2.7.8.5
   CDP-1,2-dioctadec-11-enoylglycerol + Glycerol 3-phosphate -> CMP + H+ + Phosphatidylglycerophosphate (dioctadec-11-enoyl, n-C18:1)  (cytosol)
   Genes: 0000000.0.peg.1884 [g395]

98. Phosphatidylserine syntase (n-C18:1) (PSSA181), EC 2.7.8.8
   CDP-1,2-dioctadec-11-enoylglycerol + L-serine -> CMP + H+ + phosphatidylserine (dioctadec-11-enoyl, n-C18:1)  (cytosol)
   Genes: 0000000.0.peg.2041 [g431]

99. Phosphatidylserine decarboxylase (n-C18:1) (PSD181), EC 4.1.1.65
   H+ + phosphatidylserine (dioctadec-11-enoyl, n-C18:1) -> CO2 + phosphatidylethanolamine (dioctadec-11-enoyl, n-C18:1)  (cytosol)
   Genes: 0000000.0.peg.2042 [g429]

100. Glycerophosphodiester phosphodiesterase (Glycerophosphocholine) (GPDDA1), EC 3.1.4.46
   sn-Glycero-3-phosphocholine + H2O -> Choline + Glycerol 3-phosphate + H+  (cytosol)
   Genes: 0000000.0.peg.2008 [g272]

101. glycerol-3-phosphate acyltransferase (C12:0) (G3PAT120), EC 2.3.1.15
   Dodecanoyl-ACP (n-C12:0ACP) + Glycerol 3-phosphate -> 1-acyl-sn-glycerol 3-phosphate(2-) + acyl carrier protein  (cytosol)
   Genes: (0000000.0.peg.1865 [g225] and 0000000.0.peg.1932 [g226]) or (0000000.0.peg.1932 [g226] and 0000000.0.peg.2287 [g227])

102. 1-tetradecanoyl-sn-glycerol 3-phosphate O-acyltransferase (n-C12:0) (AGPAT120), EC 2.3.1.51
   1-acyl-sn-glycerol 3-phosphate(2-) + Dodecanoyl-ACP (n-C12:0ACP) -> acyl carrier protein + 1,2-didodecanoyl-sn-glycerol 3-phosphate  (cytosol)
   Genes: 0000000.0.peg.7 [g38] or 0000000.0.peg.844 [g39]

103. Lysophospholipase L1 (2-acylglycerophosphotidate, n-C12:0) (LPLIPAL1A120), EC 3.1.1.5
   1-acyl-sn-glycerol 3-phosphate(2-) + H2O -> laurate + Glycerol 3-phosphate + H+  (cytosol)
   Genes: 0000000.0.peg.613 [g328]

104. glycerol-3-phosphate acyltransferase (C14:0) (G3PAT140), EC 2.3.1.15
   Glycerol 3-phosphate + Myristoyl-ACP (n-C14:0ACP) -> 1-tetradecanoyl-sn-glycerol 3-phosphate + acyl carrier protein  (cytosol)
   Genes: (0000000.0.peg.1865 [g225] and 0000000.0.peg.1932 [g226]) or (0000000.0.peg.1932 [g226] and 0000000.0.peg.2287 [g227])

105. 1-tetradecanoyl-sn-glycerol 3-phosphate O-acyltransferase (n-C14:0) (AGPAT140), EC 2.3.1.51
   1-tetradecanoyl-sn-glycerol 3-phosphate + Myristoyl-ACP (n-C14:0ACP) -> acyl carrier protein + 1,2-ditetradecanoyl-sn-glycerol 3-phosphate  (cytosol)
   Genes: 0000000.0.peg.7 [g38] or 0000000.0.peg.844 [g39]

106. Lysophospholipase L1 (2-acylglycerophosphotidate, n-C14:0) (LPLIPAL1A140), EC 3.1.1.5
   1-tetradecanoyl-sn-glycerol 3-phosphate + H2O -> Glycerol 3-phosphate + H+ + tetradecanoate (n-C14:0)  (cytosol)
   Genes: 0000000.0.peg.613 [g328]

107. glycerol-3-phosphate acyltransferase (C14:1) (G3PAT141), EC 2.3.1.15
   Glycerol 3-phosphate + cis-tetradec-7-enoyl-[acyl-carrier protein] (n-C14:1) -> 1-tetradec-7-enoyl-sn-glycerol 3-phosphate + acyl carrier protein  (cytosol)
   Genes: (0000000.0.peg.1865 [g225] and 0000000.0.peg.1932 [g226]) or (0000000.0.peg.1932 [g226] and 0000000.0.peg.2287 [g227])

108. 1-tetradec-7-enoyl-sn-glycerol 3-phosphate O-acyltransferase (n-C14:1) (AGPAT141), EC 2.3.1.51
   1-tetradec-7-enoyl-sn-glycerol 3-phosphate + cis-tetradec-7-enoyl-[acyl-carrier protein] (n-C14:1) -> acyl carrier protein + 1,2-ditetradec-7-enoyl-sn-glycerol 3-phosphate  (cytosol)
   Genes: 0000000.0.peg.7 [g38] or 0000000.0.peg.844 [g39]

109. Lysophospholipase L1 (2-acylglycerophosphotidate, n-C14:1) (LPLIPAL1A141), EC 3.1.1.5
   1-tetradec-7-enoyl-sn-glycerol 3-phosphate + H2O -> Glycerol 3-phosphate + H+ + tetradecenoate (n-C14:1)  (cytosol)
   Genes: 0000000.0.peg.613 [g328]

110. glycerol-3-phosphate acyltransferase (C16:0) (G3PAT160), EC 2.3.1.15
   Glycerol 3-phosphate + Palmitoyl-ACP (n-C16:0ACP) -> 1-hexadecanoyl-sn-glycerol 3-phosphate + acyl carrier protein  (cytosol)
   Genes: (0000000.0.peg.1865 [g225] and 0000000.0.peg.1932 [g226]) or (0000000.0.peg.1932 [g226] and 0000000.0.peg.2287 [g227])

111. 1-hexadecanoyl-sn-glycerol 3-phosphate O-acyltransferase (n-C16:0) (AGPAT160), EC 2.3.1.51
   1-hexadecanoyl-sn-glycerol 3-phosphate + Palmitoyl-ACP (n-C16:0ACP) -> acyl carrier protein + 1,2-dihexadecanoyl-sn-glycerol 3-phosphate  (cytosol)
   Genes: 0000000.0.peg.7 [g38] or 0000000.0.peg.844 [g39]

112. Lysophospholipase L1 (2-acylglycerophosphotidate, n-C16:0) (LPLIPAL1A160), EC 3.1.1.5
   1-hexadecanoyl-sn-glycerol 3-phosphate + H2O -> Glycerol 3-phosphate + H+ + Hexadecanoate (n-C16:0)  (cytosol)
   Genes: 0000000.0.peg.613 [g328]

113. glycerol-3-phosphate acyltransferase (C16:1) (G3PAT161), EC 2.3.1.15
   Glycerol 3-phosphate + cis-hexadec-9-enoyl-[acyl-carrier protein] (n-C16:1) -> 1-hexadec-9-enoyl-sn-glycerol 3-phosphate + acyl carrier protein  (cytosol)
   Genes: (0000000.0.peg.1865 [g225] and 0000000.0.peg.1932 [g226]) or (0000000.0.peg.1932 [g226] and 0000000.0.peg.2287 [g227])

114. 1-hexadec-7-enoyl-sn-glycerol 3-phosphate O-acyltransferase (n-C16:1) (AGPAT161), EC 2.3.1.51
   1-hexadec-9-enoyl-sn-glycerol 3-phosphate + cis-hexadec-9-enoyl-[acyl-carrier protein] (n-C16:1) -> acyl carrier protein + 1,2-dihexadec-9-enoyl-sn-glycerol 3-phosphate  (cytosol)
   Genes: 0000000.0.peg.7 [g38] or 0000000.0.peg.844 [g39]

115. Lysophospholipase L1 (2-acylglycerophosphotidate, n-C16:1) (LPLIPAL1A161), EC 3.1.1.5
   1-hexadec-9-enoyl-sn-glycerol 3-phosphate + H2O -> Glycerol 3-phosphate + H+ + Hexadecenoate (n-C16:1)  (cytosol)
   Genes: 0000000.0.peg.613 [g328]

116. glycerol-3-phosphate acyltransferase (C18:0) (G3PAT180), EC 2.3.1.15
   Glycerol 3-phosphate + Octadecanoyl-ACP (n-C18:0ACP) -> 1-octadecanoyl-sn-glycerol 3-phosphate + acyl carrier protein  (cytosol)
   Genes: (0000000.0.peg.1865 [g225] and 0000000.0.peg.1932 [g226]) or (0000000.0.peg.1932 [g226] and 0000000.0.peg.2287 [g227])

117. 1-octadecanoyl-sn-glycerol 3-phosphate O-acyltransferase (n-C18:0) (AGPAT180), EC 2.3.1.51
   1-octadecanoyl-sn-glycerol 3-phosphate + Octadecanoyl-ACP (n-C18:0ACP) -> acyl carrier protein + 1,2-dioctadecanoyl-sn-glycerol 3-phosphate  (cytosol)
   Genes: 0000000.0.peg.7 [g38] or 0000000.0.peg.844 [g39]

118. Lysophospholipase L1 (2-acylglycerophosphotidate, n-C18:0) (LPLIPAL1A180), EC 3.1.1.5
   1-octadecanoyl-sn-glycerol 3-phosphate + H2O -> Glycerol 3-phosphate + H+ + octadecanoate (n-C18:0)  (cytosol)
   Genes: 0000000.0.peg.613 [g328]

119. glycerol-3-phosphate acyltransferase (C18:1) (G3PAT181), EC 2.3.1.15
   Glycerol 3-phosphate + cis-octadec-11-enoyl-[acyl-carrier protein] (n-C18:1) -> 1-octadec-11-enoyl-sn-glycerol 3-phosphate + acyl carrier protein  (cytosol)
   Genes: (0000000.0.peg.1865 [g225] and 0000000.0.peg.1932 [g226]) or (0000000.0.peg.1932 [g226] and 0000000.0.peg.2287 [g227])

120. 1-octadec-7-enoyl-sn-glycerol 3-phosphate O-acyltransferase (n-C18:1) (AGPAT181), EC 2.3.1.51
   1-octadec-11-enoyl-sn-glycerol 3-phosphate + cis-octadec-11-enoyl-[acyl-carrier protein] (n-C18:1) -> acyl carrier protein + 1,2-dioctadec-11-enoyl-sn-glycerol 3-phosphate  (cytosol)
   Genes: 0000000.0.peg.7 [g38] or 0000000.0.peg.844 [g39]

121. Lysophospholipase L1 (2-acylglycerophosphotidate, n-C18:1) (LPLIPAL1A181), EC 3.1.1.5
   1-octadec-11-enoyl-sn-glycerol 3-phosphate + H2O -> Glycerol 3-phosphate + H+ + octadecenoate (n-C18:1)  (cytosol)
   Genes: 0000000.0.peg.613 [g328]

122. glycerol-3-phosphate dehydrogenase (NAD) (G3PD1), EC 1.1.1.94
   Glycerol 3-phosphate + NAD+ <-> Dihydroxyacetone phosphate + H+ + NADH  (cytosol)
   Genes: 0000000.0.peg.1866 [g228]

123. anteisoheptadecanoyl-Diacylglycerol kinase (IAHDGK), EC 2.7.1.107
   1,2-Dianteisoheptadecanoyl-sn-glycerol + ATP -> ADP + H+ + 1,2-dianteisoheptadecanoyl-sn-glycerol 3-phosphate (14-methyl-hexadecanoyl, anteiso-C17)  (cytosol)
   Genes: 0000000.0.peg.2491 [g156]

124. anteisopentadecanoyl-Diacylglycerol kinase (IAPDGK), EC 2.7.1.107
   1,2-Dianteisopentadecanoyl-sn-glycerol + ATP -> ADP + H+ + 1,2-dianteisopentadecanoyl-sn-glycerol 3-phosphate (12-methyl-tetradecanoyl, anteiso-C15)  (cytosol)
   Genes: 0000000.0.peg.2491 [g156]

125. isoheptadecanoyl-Diacylglycerol kinase (IHDGK), EC 2.7.1.107
   1,2-Diisoheptadecanoyl-sn-glycerol + ATP -> ADP + H+ + 1,2-diisoheptadecanoyl-sn-glycerol 3-phosphate (15-methyl-hexadecanoyl, iso-C17)  (cytosol)
   Genes: 0000000.0.peg.2491 [g156]

126. isohexadecanoyl-Diacylglycerol kinase (IHXDGK), EC 2.7.1.107
   1,2-Diisohexadecanoyl-sn-glycerol + ATP -> ADP + H+ + 1,2-diisohexadecanoyl-sn-glycerol 3-phosphate (14-methyl-pentadecanoyl, iso-C16)  (cytosol)
   Genes: 0000000.0.peg.2491 [g156]

127. isopentadecanoyl-Diacylglycerol kinase (IPDGK), EC 2.7.1.107
   1,2-Diisopentadecanoyl-sn-glycerol + ATP -> ADP + H+ + 1,2-diisopentadecanoyl-sn-glycerol 3-phosphate (13-methyl-tetradecanoyl, iso-C15)  (cytosol)
   Genes: 0000000.0.peg.2491 [g156]

128. isotetradecanoyl-Diacylglycerol kinase (ITDGK), EC 2.7.1.107
   1,2-Diisotetradecanoyl-sn-glycerol + ATP -> ADP + H+ + 1,2-diisotetradecanoyl-sn-glycerol 3-phosphate (12-methyl-tridecanoyl, iso-C14)  (cytosol)
   Genes: 0000000.0.peg.2491 [g156]

129. Lysophospholipase L1 (2-acylglycerophosphoethanolamine, n-C12:0) (LPLIPAL1E120), EC 3.1.1.5
   1-Acyl-sn-glycero-3-phosphoethanolamine (n-C12:0) + H2O -> laurate + sn-Glycero-3-phosphoethanolamine + H+  (cytosol)
   Genes: 0000000.0.peg.613 [g328]

130. Glycerophosphodiester phosphodiesterase (Glycerophosphoethanolamine) (GPDDA2), EC 3.1.4.46
   sn-Glycero-3-phosphoethanolamine + H2O -> etha + Glycerol 3-phosphate + H+  (cytosol)
   Genes: 0000000.0.peg.2008 [g272]

131. Lysophospholipase L1 (2-acylglycerophosphoethanolamine, n-C14:0) (LPLIPAL1E140), EC 3.1.1.5
   1-Acyl-sn-glycero-3-phosphoethanolamine (n-C14:0) + H2O -> sn-Glycero-3-phosphoethanolamine + H+ + tetradecanoate (n-C14:0)  (cytosol)
   Genes: 0000000.0.peg.613 [g328]

132. Lysophospholipase L1 (2-acylglycerophosphoethanolamine, n-C14:1) (LPLIPAL1E141), EC 3.1.1.5
   1-Acyl-sn-glycero-3-phosphoethanolamine (n-C14:1) + H2O -> sn-Glycero-3-phosphoethanolamine + H+ + tetradecenoate (n-C14:1)  (cytosol)
   Genes: 0000000.0.peg.613 [g328]

133. Lysophospholipase L1 (2-acylglycerophosphoethanolamine, n-C16:0) (LPLIPAL1E160), EC 3.1.1.5
   1-Acyl-sn-glycero-3-phosphoethanolamine (n-C16:0) + H2O -> sn-Glycero-3-phosphoethanolamine + H+ + Hexadecanoate (n-C16:0)  (cytosol)
   Genes: 0000000.0.peg.613 [g328]

134. Lysophospholipase L1 (2-acylglycerophosphoethanolamine, n-C16:1) (LPLIPAL1E161), EC 3.1.1.5
   1-Acyl-sn-glycero-3-phosphoethanolamine (n-C16:1) + H2O -> sn-Glycero-3-phosphoethanolamine + H+ + Hexadecenoate (n-C16:1)  (cytosol)
   Genes: 0000000.0.peg.613 [g328]

135. Lysophospholipase L1 (2-acylglycerophosphoethanolamine, n-C18:0) (LPLIPAL1E180), EC 3.1.1.5
   1-Acyl-sn-glycero-3-phosphoethanolamine (n-C18:0) + H2O -> sn-Glycero-3-phosphoethanolamine + H+ + octadecanoate (n-C18:0)  (cytosol)
   Genes: 0000000.0.peg.613 [g328]

136. Lysophospholipase L1 (2-acylglycerophosphoethanolamine, n-C18:1) (LPLIPAL1E181), EC 3.1.1.5
   1-Acyl-sn-glycero-3-phosphoethanolamine (n-C18:1) + H2O -> sn-Glycero-3-phosphoethanolamine + H+ + octadecenoate (n-C18:1)  (cytosol)
   Genes: 0000000.0.peg.613 [g328]

137. Lysophospholipase L1 (2-acylglycerophosphoglycerol, n-C12:0) (LPLIPAL1G120), EC 3.1.1.5
   1-Acyl-sn-glycero-3-phosphoglycerol (n-C12:0) + H2O -> laurate + Glycerophosphoglycerol + H+  (cytosol)
   Genes: 0000000.0.peg.613 [g328]

138. Glycerophosphodiester phosphodiesterase (Glycerophosphoglycerol) (GPDDA4), EC 3.1.4.46
   Glycerophosphoglycerol + H2O -> Glycerol 3-phosphate + Glycerol + H+  (cytosol)
   Genes: 0000000.0.peg.2008 [g272]

139. Lysophospholipase L1 (2-acylglycerophosphoglycerol, n-C14:0) (LPLIPAL1G140), EC 3.1.1.5
   1-Acyl-sn-glycero-3-phosphoglycerol (n-C14:0) + H2O -> Glycerophosphoglycerol + H+ + tetradecanoate (n-C14:0)  (cytosol)
   Genes: 0000000.0.peg.613 [g328]

140. Lysophospholipase L1 (2-acylglycerophosphoglycerol, n-C14:1) (LPLIPAL1G141), EC 3.1.1.5
   1-Acyl-sn-glycero-3-phosphoglycerol (n-C14:1) + H2O -> Glycerophosphoglycerol + H+ + tetradecenoate (n-C14:1)  (cytosol)
   Genes: 0000000.0.peg.613 [g328]

141. Lysophospholipase L1 (2-acylglycerophosphoglycerol, n-C16:0) (LPLIPAL1G160), EC 3.1.1.5
   1-Acyl-sn-glycero-3-phosphoglycerol (n-C16:0) + H2O -> Glycerophosphoglycerol + H+ + Hexadecanoate (n-C16:0)  (cytosol)
   Genes: 0000000.0.peg.613 [g328]

142. Lysophospholipase L1 (2-acylglycerophosphoglycerol, n-C16:1) (LPLIPAL1G161), EC 3.1.1.5
   1-Acyl-sn-glycero-3-phosphoglycerol (n-C16:1) + H2O -> Glycerophosphoglycerol + H+ + Hexadecenoate (n-C16:1)  (cytosol)
   Genes: 0000000.0.peg.613 [g328]

143. Lysophospholipase L1 (2-acylglycerophosphoglycerol, n-C18:0) (LPLIPAL1G180), EC 3.1.1.5
   1-Acyl-sn-glycero-3-phosphoglycerol (n-C18:0) + H2O -> Glycerophosphoglycerol + H+ + octadecanoate (n-C18:0)  (cytosol)
   Genes: 0000000.0.peg.613 [g328]

144. Lysophospholipase L1 (2-acylglycerophosphoglycerol, n-C18:1) (LPLIPAL1G181), EC 3.1.1.5
   1-Acyl-sn-glycero-3-phosphoglycerol (n-C18:1) + H2O -> Glycerophosphoglycerol + H+ + octadecenoate (n-C18:1)  (cytosol)
   Genes: 0000000.0.peg.613 [g328]

145. Lysophospholipase L2 (2-acylglycerophosphotidate, n-C12:0) (LPLIPAL2A120), EC 3.1.1.5
   2-dodecanoyl-sn-glycerol 3-phosphate + H2O -> laurate + Glycerol 3-phosphate + 2 H+  (cytosol)
   Genes: 0000000.0.peg.613 [g328]

146. Lysophospholipase L2 (2-acylglycerophosphotidate, n-C14:0) (LPLIPAL2A140), EC 3.1.1.5
   2-tetradecanoyl-sn-glycerol 3-phosphate + H2O -> Glycerol 3-phosphate + 2 H+ + tetradecanoate (n-C14:0)  (cytosol)
   Genes: 0000000.0.peg.613 [g328]

147. Lysophospholipase L2 (2-acylglycerophosphotidate, n-C14:1) (LPLIPAL2A141), EC 3.1.1.5
   2-tetradec-7-enoyl-sn-glycerol 3-phosphate + H2O -> Glycerol 3-phosphate + 2 H+ + tetradecenoate (n-C14:1)  (cytosol)
   Genes: 0000000.0.peg.613 [g328]

148. Lysophospholipase L2 (2-acylglycerophosphotidate, n-C16:0) (LPLIPAL2A160), EC 3.1.1.5
   2-hexadecanoyl-sn-glycerol 3-phosphate + H2O -> Glycerol 3-phosphate + 2 H+ + Hexadecanoate (n-C16:0)  (cytosol)
   Genes: 0000000.0.peg.613 [g328]

149. Lysophospholipase L2 (2-acylglycerophosphotidate, n-C16:1) (LPLIPAL2A161), EC 3.1.1.5
   2-hexadec-9-enoyl-sn-glycerol 3-phosphate + H2O -> Glycerol 3-phosphate + 2 H+ + Hexadecenoate (n-C16:1)  (cytosol)
   Genes: 0000000.0.peg.613 [g328]

150. Lysophospholipase L2 (2-acylglycerophosphotidate, n-C18:0) (LPLIPAL2A180), EC 3.1.1.5
   2-octadecanoyl-sn-glycerol 3-phosphate + H2O -> Glycerol 3-phosphate + 2 H+ + octadecanoate (n-C18:0)  (cytosol)
   Genes: 0000000.0.peg.613 [g328]

151. Lysophospholipase L2 (2-acylglycerophosphotidate, n-C18:1) (LPLIPAL2A181), EC 3.1.1.5
   2-octadec-11-enoyl-sn-glycerol 3-phosphate + H2O -> Glycerol 3-phosphate + 2 H+ + octadecenoate (n-C18:1)  (cytosol)
   Genes: 0000000.0.peg.613 [g328]

152. Lysophospholipase L2 (2-acylglycerophosphoethanolamine, n-C12:0) (LPLIPAL2E120), EC 3.1.1.5
   2-Acyl-sn-glycero-3-phosphoethanolamine (n-C12:0) + H2O -> laurate + sn-Glycero-3-phosphoethanolamine + H+  (cytosol)
   Genes: 0000000.0.peg.613 [g328]

153. Lysophospholipase L2 (2-acylglycerophosphoethanolamine, n-C14:0) (LPLIPAL2E140), EC 3.1.1.5
   2-Acyl-sn-glycero-3-phosphoethanolamine (n-C14:0) + H2O -> sn-Glycero-3-phosphoethanolamine + H+ + tetradecanoate (n-C14:0)  (cytosol)
   Genes: 0000000.0.peg.613 [g328]

154. Lysophospholipase L2 (2-acylglycerophosphoethanolamine, n-C14:1) (LPLIPAL2E141), EC 3.1.1.5
   2-Acyl-sn-glycero-3-phosphoethanolamine (n-C14:1) + H2O -> sn-Glycero-3-phosphoethanolamine + H+ + tetradecenoate (n-C14:1)  (cytosol)
   Genes: 0000000.0.peg.613 [g328]

155. Lysophospholipase L2 (2-acylglycerophosphoethanolamine, n-C16:0) (LPLIPAL2E160), EC 3.1.1.5
   2-Acyl-sn-glycero-3-phosphoethanolamine (n-C16:0) + H2O -> sn-Glycero-3-phosphoethanolamine + H+ + Hexadecanoate (n-C16:0)  (cytosol)
   Genes: 0000000.0.peg.613 [g328]

156. Lysophospholipase L2 (2-acylglycerophosphoethanolamine, n-C16:1) (LPLIPAL2E161), EC 3.1.1.5
   2-Acyl-sn-glycero-3-phosphoethanolamine (n-C16:1) + H2O -> sn-Glycero-3-phosphoethanolamine + H+ + Hexadecenoate (n-C16:1)  (cytosol)
   Genes: 0000000.0.peg.613 [g328]

157. Lysophospholipase L2 (2-acylglycerophosphoethanolamine, n-C18:0) (LPLIPAL2E180), EC 3.1.1.5
   2-Acyl-sn-glycero-3-phosphoethanolamine (n-C18:0) + H2O -> sn-Glycero-3-phosphoethanolamine + H+ + octadecanoate (n-C18:0)  (cytosol)
   Genes: 0000000.0.peg.613 [g328]

158. Lysophospholipase L2 (2-acylglycerophosphoethanolamine, n-C18:1) (LPLIPAL2E181), EC 3.1.1.5
   2-Acyl-sn-glycero-3-phosphoethanolamine (n-C18:1) + H2O -> sn-Glycero-3-phosphoethanolamine + H+ + octadecenoate (n-C18:1)  (cytosol)
   Genes: 0000000.0.peg.613 [g328]

159. Lysophospholipase L2 (2-acylglycerophosphoglycerol, n-C12:0) (LPLIPAL2G120), EC 3.1.1.5
   2-Acyl-sn-glycero-3-phosphoglycerol (n-C12:0) + H2O -> laurate + Glycerophosphoglycerol + H+  (cytosol)
   Genes: 0000000.0.peg.613 [g328]

160. Lysophospholipase L2 (2-acylglycerophosphoglycerol, n-C14:0) (LPLIPAL2G140), EC 3.1.1.5
   2-Acyl-sn-glycero-3-phosphoglycerol (n-C14:0) + H2O -> Glycerophosphoglycerol + H+ + tetradecanoate (n-C14:0)  (cytosol)
   Genes: 0000000.0.peg.613 [g328]

161. Lysophospholipase L2 (2-acylglycerophosphoglycerol, n-C14:1) (LPLIPAL2G141), EC 3.1.1.5
   2-Acyl-sn-glycero-3-phosphoglycerol (n-C14:1) + H2O -> Glycerophosphoglycerol + H+ + tetradecenoate (n-C14:1)  (cytosol)
   Genes: 0000000.0.peg.613 [g328]

162. Lysophospholipase L2 (2-acylglycerophosphoglycerol, n-C16:0) (LPLIPAL2G160), EC 3.1.1.5
   2-Acyl-sn-glycero-3-phosphoglycerol (n-C16:0) + H2O -> Glycerophosphoglycerol + H+ + Hexadecanoate (n-C16:0)  (cytosol)
   Genes: 0000000.0.peg.613 [g328]

163. Lysophospholipase L2 (2-acylglycerophosphoglycerol, n-C16:1) (LPLIPAL2G161), EC 3.1.1.5
   2-Acyl-sn-glycero-3-phosphoglycerol (n-C16:1) + H2O -> Glycerophosphoglycerol + H+ + Hexadecenoate (n-C16:1)  (cytosol)
   Genes: 0000000.0.peg.613 [g328]

164. Lysophospholipase L2 (2-acylglycerophosphoglycerol, n-C18:0) (LPLIPAL2G180), EC 3.1.1.5
   2-Acyl-sn-glycero-3-phosphoglycerol (n-C18:0) + H2O -> Glycerophosphoglycerol + H+ + octadecanoate (n-C18:0)  (cytosol)
   Genes: 0000000.0.peg.613 [g328]

165. Lysophospholipase L2 (2-acylglycerophosphoglycerol, n-C18:1) (LPLIPAL2G181), EC 3.1.1.5
   2-Acyl-sn-glycero-3-phosphoglycerol (n-C18:1) + H2O -> Glycerophosphoglycerol + H+ + octadecenoate (n-C18:1)  (cytosol)
   Genes: 0000000.0.peg.613 [g328]